Glycine, serine and threonine metabolism in Magnetococcus marinus MC-1
Subsystem of KBase model GCF_000014865.1, a genome-scale metabolic model of Magnetococcus marinus MC-1. It holds 16 reactions and 19 genes.
The model file names no subsystems; reactions are grouped by the subsystem or pathway that their identifiers have in BiGG, VMH, KEGG or MetaCyc, so a group may be only a fragment of its pathway.

- ATP + L-Aspartate <-> ADP + 4-Phospho-L-aspartate in the cytosol. ATP:L-aspartate 4-phosphotransferase (EC 2.7.2.4), encoded by MMC1_RS04950.
- NADPH + H+ + 4-Phospho-L-aspartate -> NADP + Phosphate + L-Aspartate4-semialdehyde in the cytosol. L-Aspartate-4-semialdehyde:NADP+ oxidoreductase (phosphorylating) (EC 1.2.1.11), encoded by MMC1_RS09085.
- NAD + L-Homoserine <-> NADH + H+ + L-Aspartate4-semialdehyde in the cytosol. L-Homoserine:NAD+ oxidoreductase (EC 1.1.1.3), encoded by MMC1_RS08950.
- NADP + L-Homoserine <-> NADPH + H+ + L-Aspartate4-semialdehyde in the cytosol. L-Homoserine:NADP+ oxidoreductase (EC 1.1.1.3), encoded by MMC1_RS08950.
- H2O + O2 + Glycine -> NH3 + H2O2 + Glyoxalate in the cytosol. glycine:oxygen oxidoreductase (deaminating) (EC 1.4.3.19, 1.4.3.2, 1.4.3.3), encoded by MMC1_RS15025.
- ATP + L-Homoserine <-> ADP + H+ + O-Phospho-L-homoserine in the cytosol. ATP:L-homoserine O-phosphotransferase (EC 2.7.1.39), encoded by MMC1_RS04205.
- H2O + O-Phospho-L-homoserine -> Phosphate + L-Threonine in the cytosol. O-phospho-L-homoserine phosphate-lyase (adding water;L-threonine-forming) (EC 4.2.3.1, 4.2.99.2), encoded by MMC1_RS02375.
- L-Threonine -> NH3 + 2-Oxobutyrate in the cytosol. L-threonine ammonia-lyase (2-oxobutanoate-forming) (EC 4.3.1.19), encoded by MMC1_RS18745.
- H2O + phosphoserine -> Phosphate + L-Serine in the cytosol. O-phospho-L-serine phosphohydrolase (EC 3.1.3.3), encoded by MMC1_RS15005.
- H2O + Glycine + 5-10-Methylenetetrahydrofolate <-> L-Serine + Tetrahydrofolate in the cytosol. 5,10-Methylenetetrahydrofolate:glycine hydroxymethyltransferase (EC 2.1.2.1), encoded by MMC1_RS00870.
- L-Serine + Indoleglycerol phosphate -> H2O + L-Tryptophan + Glyceraldehyde3-phosphate in the cytosol. L-serine hydro-lyase [adding 1-C-(indol-3-yl)glycerol 3-phosphate; L-tryptophan and glyceraldehyde-3-phosphate-forming] (EC 4.2.1.20), encoded by MMC1_RS01765 and MMC1_RS01770.
- Tetrahydrofolate + S-Aminomethyldihydrolipoylprotein -> NH3 + 5-10-Methylenetetrahydrofolate + Dihydrolipolprotein in the cytosol. S-aminomethyldihydrolipoylprotein:(6S)-tetrahydrofolate aminomethyltransferase (ammonia-forming) (EC 2.1.2.10), encoded by MMC1_RS07950 and MMC1_RS18520.
- NAD + Dihydrolipolprotein <-> NADH + H+ + Lipoylprotein in the cytosol. dihydrolipoylprotein:NAD+ oxidoreductase (EC 1.8.1.4), encoded by (MMC1_RS07420 and MMC1_RS16615) or MMC1_RS18520 or (MMC1_RS07960 and MMC1_RS07955 and MMC1_RS18520).
- Glycine + H+ + Lipoylprotein -> CO2 + S-Aminomethyldihydrolipoylprotein in the cytosol. glycine:lipoylprotein oxidoreductase (decarboxylating and acceptor-aminomethylating) (EC 1.4.4.2), encoded by MMC1_RS07960 or MMC1_RS07955.
- NAD + 3-Phosphoglycerate <-> NADH + H+ + 3-Phosphonooxypyruvate in the cytosol. 3-Phospho-D-glycerate:NAD+ 2-oxidoreductase (EC 1.1.1.95), encoded by MMC1_RS07270.
- 2-Oxoglutarate + phosphoserine <-> L-Glutamate + 3-Phosphonooxypyruvate in the cytosol. 3-Phosphoserine:2-oxoglutarate aminotransferase (EC 2.6.1.52), encoded by MMC1_RS07265.

Genes: MMC1_RS07420, MMC1_RS16615, MMC1_RS18520, MMC1_RS07960, MMC1_RS07955, MMC1_RS04950, MMC1_RS00870, MMC1_RS15025, MMC1_RS08950, MMC1_RS09085, MMC1_RS18745, MMC1_RS04205, MMC1_RS15005, MMC1_RS02375, MMC1_RS07270, MMC1_RS07950, MMC1_RS01765, MMC1_RS01770, MMC1_RS07265